One subsystem of SRR9206360.asm1 (Gibbons-Lab/2021_microbiome_course_data), a genome-scale metabolic model of an organism or community that the file does not name: 7 reactions and 9 genes.
The model file names no subsystems; reactions are grouped by the subsystem or pathway that their identifiers have in BiGG, VMH, KEGG or MetaCyc, so a group may be only a fragment of its pathway.

reaction | equation | compartment | EC | gene rule | PMID
CHOLD3 | Choline + Nicotinamide adenine dinucleotide phosphate => Betaine aldehyde + H+ + Nicotinamide adenine dinucleotide phosphate - reduced | cytosol | - | k141_50_419 | -
BEF | Betaine aldehyde + Flavin adenine dinucleotide oxidized + H2O => Flavin adenine dinucleotide reduced + Glycine betaine + H+ | cytosol | - | - | -
Glycine-cleavage complex | Glycine + H+ + Lipoylprotein S2X => S Aminomethyldihydrolipoylprotein CH6NS2X + CO2 | cytosol | 1.4.4.2 | k141_98_273 or (k141_52_99 and k141_98_273) or (k141_62_56 and k141_82_92 and k141_98_273) | -
2-Oxobutanoate dehydrogenase, cytosolic | 2-Oxobutanoate + Coenzyme A + Nicotinamide adenine dinucleotide => CO2 + Nicotinamide adenine dinucleotide - reduced + Propanoyl-CoA | cytosol | - | (k141_22_31 and k141_39_36) or (k141_22_31 and k141_82_92) | -
SERDA | L-Serine => 2-aminoprop-2-enoate + H2O + H+ | cytosol | - | k141_69_86 | -
APDH | 2-aminoprop-2-enoate + H2O + H+ => Ammonium + Pyruvate | cytosol | - | - | -
Serine racemase | L-Serine <=> D-Serine | cytosol | 5.1.1.10, 5.1.1.18 | k141_29_54 | -

Genes: k141_50_419, k141_98_273, k141_52_99, k141_62_56, k141_82_92, k141_22_31, k141_39_36, k141_69_86, k141_29_54

Subsystem: Glycine, serine and threonine metabolism